A KEGG organism pathway
Organism: Microbacterium sp. RG1 (Prokaryotes > Bacteria > Actinomycetota > Microbacterium)
The steps and any description are KEGG's general ones. This genome's genes are matched to them by orthology.
Only part of this genome's gene assignments is listed here.

Reaction sequence 1 (genes listed for only part of it):
Step 1: D-Glucose 1-phosphate => ADP-glucose. ATP + D-Glucose 1-phosphate <=> Diphosphate + ADP-glucose (R00948, EC 2.7.7.27). Catalysed by glucose-1-phosphate adenylyltransferase: glgC (EHF32_04625).
Step 2: ADP-glucose => Amylose. Reaction R02421.
Step 3: Amylose <=> Starch (R02110, EC 2.4.1.18). Catalysed by 1,4-alpha-glucan branching enzyme: glgB (EHF32_05175).
Step 4: Starch => Maltodextrin. Starch + n H2O <=> (n+1) Maltodextrin (R11261, EC 3.2.1.68). Catalysed by isoamylase: glgX (EHF32_05165), glgX (EHF32_10435).
Step 5: Maltodextrin <=> 1-alpha-D-[(1->4)-alpha-D-Glucosyl](n-1)-alpha-D-glucopyranoside (R01824, EC 5.4.99.15). Catalysed by (1->4)-alpha-D-glucan 1-alpha-D-glucosylmutase: treY (EHF32_10430).
Step 6: 1-alpha-D-[(1->4)-alpha-D-Glucosyl](n-1)-alpha-D-glucopyranoside => alpha,alpha-Trehalose. 1-alpha-D-[(1->4)-alpha-D-Glucosyl](n-1)-alpha-D-glucopyranoside + H2O <=> alpha,alpha-Trehalose + Maltodextrin (R11256, EC 3.2.1.141). Catalysed by maltooligosyltrehalose trehalohydrolase: treZ (EHF32_10425).

Further reactions:
* D-Glucose 1-phosphate => UDP-glucose. UTP + D-Glucose 1-phosphate <=> Diphosphate + UDP-glucose (R00289, EC 2.7.7.9). Catalysed by UTP--glucose-1-phosphate uridylyltransferase: galU (EHF32_07520), galU (EHF32_15095).
* D-Glucose 6-phosphate <=> D-Fructose 6-phosphate (R00771, EC 5.3.1.9). Catalysed by glucose-6-phosphate isomerase: EHF32_04745.
* alpha,alpha'-Trehalose 6-phosphate => alpha,alpha-Trehalose. alpha,alpha'-Trehalose 6-phosphate + H2O <=> alpha,alpha-Trehalose + Orthophosphate (R02778, EC 3.1.3.12). Catalysed by trehalose 6-phosphate phosphatase: otsB (EHF32_05775).
* D-Glucose 1-phosphate + ADP-glucose => alpha-Maltose 1-phosphate. ADP-glucose + D-Glucose 1-phosphate <=> ADP + alpha-Maltose 1-phosphate (R11530, EC 2.4.1.342). Catalysed by alpha-maltose-1-phosphate synthase: glgA (EHF32_04620).
* Cellobiose => D-Glucose. Cellobiose + H2O <=> 2 D-Glucose (R00306, EC 3.2.1.21). Catalysed by beta-glucosidase: EHF32_03380, EHF32_08895, EHF32_14625; beta-glucosidase: EHF32_09525.
* Cellobiose => 6-Phospho-beta-D-glucosyl-(1,4)-D-glucose. Protein N(pi)-phospho-L-histidine + Cellobiose <=> Protein histidine + 6-Phospho-beta-D-glucosyl-(1,4)-D-glucose (R11172, EC 2.7.1.205). Catalysed by cellobiose PTS system EIIB component: EHF32_00695.
* Cellodextrin => Cellobiose + D-Glucose. Cellodextrin + (n-2) H2O <=> (n-2) D-Glucose + Cellobiose (R02887, EC 3.2.1.21). Catalysed by beta-glucosidase: EHF32_03380, EHF32_08895, EHF32_14625; beta-glucosidase: EHF32_09525.
* D-Fructose => D-Fructose 6-phosphate. ATP + D-Fructose <=> ADP + D-Fructose 6-phosphate (R00760, EC 2.7.1.4). Catalysed by fructokinase: EHF32_09220.
* beta-D-Glucoside => D-Glucose. beta-D-Glucoside + H2O <=> D-Glucose + ROH (R03527, EC 3.2.1.21). Catalysed by beta-glucosidase: EHF32_03380, EHF32_08895, EHF32_14625; beta-glucosidase: EHF32_09525.

The pathway described above: Starch and sucrose metabolism - Microbacterium sp. RG1
KEGG pathway mice00500
Class: Metabolism > Carbohydrate metabolism
